AGORA2 Brevibacillus agri 5 2: Thiamine metabolism
Organism: Brevibacillus agri 5 2
11 reactions and 18 genes.

- 5-amino-1-(5-phospho-D-ribosyl)imidazole + H2O => 4-Amino-5-hydroxymethyl-2-methylpyrimidine + glycolaldehyde + 0.5 O2 + phosphate in the cytosol. 4-amino-5-hydroxymethyl-2-methylpyrimidine synthetase, encoded by g.240096.CDS.3307.
- 4-Amino-5-hydroxymethyl-2-methylpyrimidine + ATP => 4-Amino-2-methyl-5-phosphomethylpyrimidine + ADP + H+ in the cytosol. hydroxymethylpyrimidine kinase (ATP) (EC 2.7.1.49), encoded by g.240096.CDS.3672 or g.240096.CDS.5377.
- 4-Amino-2-methyl-5-phosphomethylpyrimidine + ATP => 2-Methyl-4-amino-5-hydroxymethylpyrimidine diphosphate + ADP in the cytosol. phosphomethylpyrimidine kinase (EC 2.7.4.7), encoded by g.240096.CDS.3672 or g.240096.CDS.5377.
- 2-Methyl-4-amino-5-hydroxymethylpyrimidine diphosphate + 4-Methyl-5-(2-phosphoethyl)-thiazole + H+ => Diphosphate + Thiamin monophosphate in the cytosol. thiamine-phosphate diphosphorylase (EC 2.5.1.3), encoded by g.240096.CDS.2465 or g.240096.CDS.2497.
- ATP + Thiamin monophosphate => ADP + Thiamine diphosphate in the cytosol. thiamine-phosphate kinase (EC 2.7.4.16), encoded by g.240096.CDS.2884.
- Glycine + O2 => Hydrogen peroxide + Iminoglycine in the cytosol. Glycine oxidase (EC 1.4.3.19), encoded by g.240096.CDS.2249.
- Glycine + H2O + O2 => glyoxylate + Hydrogen peroxide + Ammonium in the cytosol. GLYO1, encoded by g.240096.CDS.2249.
- ATP + L-cysteine + 1-deoxy-D-xylulose 5-phosphate + L-tyrosine => 4-Hydroxy-benzyl alcohol + 4-Methyl-5-(2-phosphoethyl)-thiazole + L-alanine + AMP + CO2 + H2O + H+ + Diphosphate in the cytosol. thiazole phosphate synthesis, encoded by unknown gene and g.240096.CDS.4544 and unknown genes and g.240096.CDS.4812 and (g.240096.CDS.1612 or g.240096.CDS.46 or g.240096.CDS.3776 or g.240096.CDS.3614 or g.240096.CDS.303).
- ATP + Thiamin => AMP + H+ + Thiamine diphosphate in the cytosol. Thiamin Pyrophosphokinase (Ec 2.7.6.2), encoded by g.240096.CDS.542.
- H2O + Thiamin => 4-Amino-5-hydroxymethyl-2-methylpyrimidine + 4-Methyl-5-(2-hydroxyethyl)-thiazole + H+ in the cytosol. thiaminase (EC 3.5.99.2), encoded by g.240096.CDS.4395 or g.240096.CDS.1339.
- 4-Methyl-5-(2-hydroxyethyl)-thiazole + ATP => 4-Methyl-5-(2-phosphoethyl)-thiazole + ADP + H+ in the cytosol. hydroxyethylthiazole kinase (EC 2.7.1.50), encoded by g.240096.CDS.3458.